# Cardiolipin Biosynthesis CL(i-12:0/i-15:0/a-25:0/a-15:0) (SMP0052124, PW053032)

Organism: Homo sapiens
Category: Disease

## Description
Cardiolipin (CL) is an important component of the inner mitochondrial membrane where it constitutes about 20% of the total lipid composition. It is essential for the optimal function of numerous enzymes that are involved in mitochondrial energy metabolism. (Wikipedia) Cardiolipin biosynthesis occurs mainly in the mitochondria, but there also exists an alternative synthesis route for CDP-diacylglycerol that takes place in the endoplasmic reticulum. This second route may supplement this pathway. All membrane-localized enzymes are coloured dark green in the image. First, dihydroxyacetone phosphate (or glycerone phosphate) from glycolysis is used by the cytosolic enzyme glycerol-3-phosphate dehydrogenase [NAD(+)] to synthesize sn-glycerol 3-phosphate. Second, the mitochondrial outer membrane enzyme glycerol-3-phosphate acyltransferase esterifies an acyl-group to the sn-1 position of sn-glycerol 3-phosphate to form 1-acyl-sn-glycerol 3-phosphate (lysophosphatidic acid or LPA). Third, the enzyme 1-acyl-sn-glycerol-3-phosphate acyltransferase converts LPA into phosphatidic acid (PA or 1,2-diacyl-sn-glycerol 3-phosphate) by esterifying an acyl-group to the sn-2 position of the glycerol backbone. PA is then transferred to the inner mitochondrial membrane to continue cardiolipin synthesis. Fourth, magnesium-dependent phosphatidate cytidylyltransferase catalyzes the conversion of PA into CDP-diacylglycerol. Fifth, CDP-diacylglycerol--glycerol-3-phosphate 3-phosphatidyltransferase synthesizes phosphatidylglycerophosphate (PGP). Sixth, phosphatidylglycerophosphatase and protein-tyrosine phosphatase dephosphorylates PGP to form phosphatidylglycerol (PG). Last, cardiolipin synthase catalyzes the synthesis of cardiolipin by transferring a phosphatidyl group from a second CDP-diacylglycerol to PG. It requires a divalent metal cation cofactor. Newly synthesized cardiolipins undergo remodeling, a process carried out by the enzyme tafazzin. A mutated tafazzin gene disrupts this post-synthetic remodeling and causes Barth syndrome (BTHS), an X-linked human disease (PMID: 16973164). BTHS patients seem to lack acyl specificity and consequently, many potential cardiolipin species can exist (PMID: 16226238).

## Proteins
Phosphatidate cytidylyltransferase 2 (CDS2, O95674); Cardiolipin synthase (CRLS1, Q9UJA2); CDP-diacylglycerol--glycerol-3-phosphate 3-phosphatidyltransferase, mitochondrial (PGS1, Q32NB8); Glycerol-3-phosphate acyltransferase 1, mitochondrial (GPAM, Q9HCL2); Glycerol-3-phosphate dehydrogenase [NAD(+)], cytoplasmic (GPD1, P21695); Phosphatidylglycerophosphatase and protein-tyrosine phosphatase 1 (PTPMT1, Q8WUK0); 1-acyl-sn-glycerol-3-phosphate acyltransferase epsilon (AGPAT5, Q9NUQ2)

## Metabolites
CDP-DG(a-25:0/a-15:0); CDP-DG(i-12:0/i-15:0); CL(i-12:0/i-15:0/a-25:0/a-15:0); Coenzyme A; Cytidine monophosphate; Cytidine triphosphate; Dihydroxyacetone phosphate; Glycerol 3-phosphate; Hydrogen Ion; Isododecanoyl-CoA; Isopentadecanoyl-CoA; LPA(i-12:0/0:0); NAD; NADH; PA(i-12:0/i-15:0); PG(i-12:0/i-15:0); PGP(i-12:0/i-15:0); Phosphate; Pyrophosphate; Water

## Reactions and transport
1. NADH + Dihydroxyacetone phosphate + Hydrogen Ion => NAD + Glycerol 3-phosphate; enzyme: Glycerol-3-phosphate dehydrogenase [NAD(+)], cytoplasmic (GPD1)
2. Isododecanoyl-CoA + Glycerol 3-phosphate => Coenzyme A + LPA(i-12:0/0:0); enzyme: Glycerol-3-phosphate acyltransferase 1, mitochondrial (GPAM)
3. LPA(i-12:0/0:0) + Isopentadecanoyl-CoA => Coenzyme A + PA(i-12:0/i-15:0); enzyme: 1-acyl-sn-glycerol-3-phosphate acyltransferase epsilon (AGPAT5)
4. Cytidine triphosphate + PA(i-12:0/i-15:0) => Pyrophosphate + CDP-DG(i-12:0/i-15:0); enzyme: Phosphatidate cytidylyltransferase 2 (CDS2); EC 2.7.7.41
5. Glycerol 3-phosphate + CDP-DG(i-12:0/i-15:0) => PGP(i-12:0/i-15:0) + Cytidine monophosphate; enzyme: CDP-diacylglycerol--glycerol-3-phosphate 3-phosphatidyltransferase, mitochondrial (PGS1); EC 2.7.8.5
6. PGP(i-12:0/i-15:0) + Water => PG(i-12:0/i-15:0) + Phosphate; enzyme: Phosphatidylglycerophosphatase and protein-tyrosine phosphatase 1 (PTPMT1)
7. PG(i-12:0/i-15:0) + CDP-DG(a-25:0/a-15:0) => Cytidine monophosphate + CL(i-12:0/i-15:0/a-25:0/a-15:0); enzyme: Cardiolipin synthase (CRLS1)

## Linked pathways
Glycolysis via Dihydroxyacetone phosphate

## References
PMID 16678169, PMID 21173190, PMID 22409430, PMID 18238778, PMID 16460752, PMID 24549054, PMID 7772607, PMID 14702039, PMID 17974005